One subsystem of ijo1366_netrxn_irreversible2 (dmccloskey/SBaaS), a genome-scale metabolic model of Escherichia coli str. K-12 substr. MG1655: 15 reactions and 10 genes.

1. murein polymerizing transglycosylase
   2 Undecaprenyl-diphospho-N-acetylmuramoyl-(N-acetylglucosamine)-L-ala-D-glu-meso-2,6-diaminopimeloyl-D-ala-D-ala [cytoplasm] => 2 H+ [cytoplasm] + 2 Undecaprenyl diphosphate [cytoplasm] + two linked disacharide pentapeptide murein units (uncrosslinked, middle of chain) [periplasm]
   Genes: (mrcA and murJ) or (mrcB and murJ) or (murJ and pbpC)

2. murein crosslinking transpeptidase 1A:(A2pm->D-ala) (periplasm)
   two linked disacharide pentapeptide murein units (uncrosslinked, middle of chain) => two disacharide linked murein units, pentapeptide crosslinked tetrapeptide (A2pm->D-ala) (middle of chain) + D-Alanine  (periplasm)
   Genes: ftsI or mrdA or mrcB or mrcA

3. murein D,D-carboxypeptidase (murein5px4p) (periplasm), EC 3.4.16.4
   H2O + two disacharide linked murein units, pentapeptide crosslinked tetrapeptide (A2pm->D-ala) (middle of chain) => two disacharide linked murein units, tetrapeptide corsslinked tetrapeptide (A2pm->D-ala) (middle of chain) + D-Alanine  (periplasm)
   Genes: dacA or dacB or dacC or dacD

4. murein L,D-carboxypeptidase (murein5px4p) (periplasm), EC 3.4.17.13
   H2O + two disacharide linked murein units, pentapeptide crosslinked tetrapeptide (A2pm->D-ala) (middle of chain) => two disacharide linked murein units, tripeptide crosslinked tetrapeptide (A2pm->D-ala) (middle of chain) + D-Alanyl-D-alanine  (periplasm)

5. murein crosslinking transpeptidase 1B:(A2pm->A2pm) (periplasm)
   two linked disacharide pentapeptide murein units (uncrosslinked, middle of chain) => two disacharide linked murein units, pentapeptide corsslinked tripeptide (A2pm->A2pm) (middle of chain) + D-Alanyl-D-alanine  (periplasm)
   Genes: mrcB or mrcA

6. murein L,D-carboxypeptidase (murein5px3p) (periplasm), EC 3.4.17.13
   two disacharide linked murein units, pentapeptide corsslinked tripeptide (A2pm->A2pm) (middle of chain) + H2O => D-Alanyl-D-alanine + two disacharide linked murein units, tripeptide crosslinked tripeptide (A2pm->A2pm) (middle of chain)  (periplasm)

7. murein D,D-carboxypeptidase (murein5p5p) (periplasm), EC 3.4.16.4
   two linked disacharide pentapeptide murein units (uncrosslinked, middle of chain) + H2O => two linked disacharide pentapeptide and tetrapeptide murein units (uncrosslinked, middle of chain) + D-Alanine  (periplasm)
   Genes: dacA or dacB or dacC or dacD

8. murein D,D-carboxypeptidase (murein5p4p) (periplasm), EC 3.4.16.4
   two linked disacharide pentapeptide and tetrapeptide murein units (uncrosslinked, middle of chain) + H2O => D-Alanine + two linked disacharide tetrapeptide murein units (uncrosslinked, middle of chain)  (periplasm)
   Genes: dacA or dacB or dacC or dacD

9. murein L,D-carboxypeptidase (murein4p4p) (periplasm), EC 3.4.17.13
   two linked disacharide tetrapeptide murein units (uncrosslinked, middle of chain) + H2O => two linked disacharide tetrapeptide and tripeptide murein units (uncrosslinked, middle of chain) + D-Alanine  (periplasm)

10. murein L,D-carboxypeptidase (murein4p3p) (periplasm), EC 3.4.17.13
   two linked disacharide tetrapeptide and tripeptide murein units (uncrosslinked, middle of chain) + H2O => D-Alanine + two linked disacharide tripeptide murein units (uncrosslinked, middle of chain)  (periplasm)

11. murein L,D-carboxypeptidase (murein5p5p) (periplasm), EC 3.4.17.13
   two linked disacharide pentapeptide murein units (uncrosslinked, middle of chain) + H2O => two linked disacharide pentapeptide and tripeptide murein units (uncrosslinked, middle of chain) + D-Alanyl-D-alanine  (periplasm)

12. murein D,D-carboxypeptidase (murein5p3p) (periplasm), EC 3.4.16.4
   two linked disacharide pentapeptide and tripeptide murein units (uncrosslinked, middle of chain) + H2O => two linked disacharide tetrapeptide and tripeptide murein units (uncrosslinked, middle of chain) + D-Alanine  (periplasm)
   Genes: dacA or dacB or dacC or dacD

13. murein polymerizing transglycosylase 2 (three linked units)
   two linked disacharide pentapeptide murein units (uncrosslinked, middle of chain) [periplasm] + Undecaprenyl-diphospho-N-acetylmuramoyl-(N-acetylglucosamine)-L-ala-D-glu-meso-2,6-diaminopimeloyl-D-ala-D-ala [cytoplasm] => H+ [cytoplasm] + Undecaprenyl diphosphate [cytoplasm] + three linked disacharide pentapeptide murein units (uncrosslinked, middle of chain) [periplasm]
   Genes: (mrcA and murJ) or (mrcB and murJ) or (murJ and pbpC)

14. murein crosslinking transpeptidase 1A:(A2pm->D-ala) (periplasm)
   three linked disacharide pentapeptide murein units (uncrosslinked, middle of chain) => three disacharide linked murein units (pentapeptide crosslinked tetrapeptide (A2pm->D-ala) tetrapeptide corsslinked tetrapeptide (A2pm->D-ala)) (middle of chain) + 2 D-Alanine  (periplasm)
   Genes: ftsI or mrdA or mrcA or mrcB

15. murein D,D-carboxypeptidase (murein5px4px4p) (periplasm), EC 3.4.16.4
   three disacharide linked murein units (pentapeptide crosslinked tetrapeptide (A2pm->D-ala) tetrapeptide corsslinked tetrapeptide (A2pm->D-ala)) (middle of chain) + H2O => three disacharide linked murein units (tetrapeptide crosslinked tetrapeptide (A2pm->D-ala) & tetrapeptide corsslinked tetrapeptide (A2pm->D-ala)) (middle of chain) + D-Alanine  (periplasm)
   Genes: dacA or dacB or dacC or dacD

Subsystem: Murein Biosynthesis